Taurine and hypotaurine metabolism in Escherichia coli KTE85
Subsystem of AGORA2 Escherichia coli KTE85, a genome-scale metabolic model of Escherichia coli KTE85, version 2.01. It holds 3 reactions and 10 genes.

reaction | equation | compartment | EC | gene rule | PMID
3-Sulfoalanine Carboxy-Lyase | L-cysteate(1-) + H+ → CO2 + Taurine | cytosol | 4.1.1.15, 4.1.1.29 | WP_001540470.1 or WP_001295380.1 or WGO_RS25210 or WP_000671169.1 | -
L-arginine:taurine amidinotransferase | L-arginine + Taurine ⇌ Ornithine + Taurocyamine | cytosol | - | WGO_RS10860 or WP_001540649.1 or WGO_RS24560 or WGO_RS19975 or WGO_RS02240 | -
Hypotaurine:NAD+ Oxidoreductase | H2O + Hypotaurine + NAD+ ⇌ H+ + NADH + Taurine | cytosol | - | WP_000160795.1 | -